# Two-component system - Pedobacter sp. FW305-3-2-15-E-R2A2
KEGG pathway pedf02020
Organism: Pedobacter sp. FW305-3-2-15-E-R2A2 (Prokaryotes > Bacteria > Bacteroidota > Pedobacter)
Projected from a reference pathway through KEGG orthologs, so not all of it need apply to this organism.
Only part of this genome's gene assignments is listed here.
Class: Environmental Information Processing > Signal transduction

Genes
- AAFF35_07980: acetyl-CoA C-acyltransferase [K00626; EC 2.3.1.9]
- rpoN (AAFF35_20730): RNA polymerase sigma-54 factor [K03092]
